Cyanoamino acid metabolism in an organism or community that the file does not name
Subsystem of Model Exported from COBRA Toolbox (emilpaulitz/PCM), a genome-scale metabolic model of an organism or community that the file does not name. It holds 3 reactions and 10 genes.

1. L-cysteine hydrogen-sulfide-lyase (adding HCN), EC 4.4.1.9
   Cysteine + Hydrogen cyanide <-> H+, proton + Hydrosulfide + 3-Cyano-L-alanine  (chloroplast)
   Genes: Potri.002G160800 or Potri.014G086300
   Note: Evidence and GPR from Uniprot or BRENDA

2. L-asparagine hydro-lyase (3-cyanoalanine-forming), EC 3.5.5.4, 4.2.1.65
   H2O, water + 3-Cyano-L-alanine -> L-Asparagine  (chloroplast)
   Genes: Potri.004G199600 or Potri.006G207700 or Potri.009G161001 or Potri.016G074200
   Note: Evidence and GPR from Uniprot or BRENDA

3. L-asparagine amidohydrolase, EC 3.5.1.1, 3.5.1.38, 3.5.5.4
   H2O, water + L-Asparagine -> Ammonia + Aspartate  (chloroplast)
   Genes: Potri.004G199600 or Potri.006G207700 or Potri.009G161001 or Potri.016G074200 or Potri.002G122900 or Potri.014G080600 or Potri.012G063400 or Potri.014G022900
   Note: Evidence and GPR from Uniprot or BRENDA